# Biosynthesis of siderophore group nonribosomal peptides - Escherichia coli O104:H4 2009EL-2071 (EAEC)
KEGG pathway eso01053
Organism: Escherichia coli O104:H4 2009EL-2071 (EAEC) (Prokaryotes > Bacteria > Enterobacteria > Escherichia)
Derived from the reference map by orthology, which does not show that the pathway is active here.
Class: Metabolism > Metabolism of terpenoids and polyketides

[Reactions]
  Chorismate <=> Isochorismate (R01717, EC 5.4.4.2). Catalysed by isochorismate synthase: O3O_06670; menaquinone-specific isochorismate synthase: O3O_17475.
  Isochorismate => (2S,3S)-2,3-Dihydro-2,3-dihydroxybenzoate. Isochorismate + H2O <=> (2S,3S)-2,3-Dihydro-2,3-dihydroxybenzoate + Pyruvate (R03037, EC 3.3.2.1). Catalysed by bifunctional isochorismate lyase / aryl carrier protein: O3O_06680.
  (2S,3S)-2,3-Dihydro-2,3-dihydroxybenzoate => 2,3-Dihydroxybenzoate. (2S,3S)-2,3-Dihydro-2,3-dihydroxybenzoate + NAD+ <=> 2,3-Dihydroxybenzoate + NADH + H+ (R01505, EC 1.3.1.28). Catalysed by 2,3-dihydro-2,3-dihydroxybenzoate dehydrogenase: O3O_06685.
  2,3-Dihydroxybenzoate => Enterochelin. 6 ATP + 3 2,3-Dihydroxybenzoate + 3 L-Serine <=> Enterochelin + 6 AMP + 6 Diphosphate (R07644, EC 6.3.2.14). Catalysed by bifunctional isochorismate lyase / aryl carrier protein: O3O_06680; enterobactin synthetase component D / holo-[acyl-carrier protein] synthase: O3O_06615; 2,3-dihydroxybenzoate---[aryl-carrier protein] ligase: entE (O3O_06675); L-serine---[L-seryl-carrier protein] ligase: entF (O3O_06635).
  Isochorismate => Salicylate. Isochorismate <=> Salicylate + Pyruvate (R06602, EC 4.2.99.21). Catalysed by salicylate synthetase: O3O_15895.

[Other genes on the map]
  O3O_06690: thioesterase [K24147]
  O3O_15940: salicyl-AMP ligase YbtE [K04783; EC 6.3.2.-]
  O3O_15920: High-molecular-weight nonribosomal peptide/polyketide synthetase 2 (HMWP2) [K04784]
  O3O_15930: Thiazolinyl-S-HMWP1 reductase YbtU [K04785]
  O3O_15925: High-molecular-weight nonribosomal peptide/polyketide synthetase 1 (HMWP1) [K04786]
